One subsystem of Phycisphaera-mikurensis (paromita98/RECONSTRUCTION-OF-GENOME-SCALE-METABOLIC-MODEL), a genome-scale metabolic model of Phycisphaera mikurensis: 5 reactions and 4 genes.

1. hydrogen-carbonate:L-glutamine amido-ligase (ADP-forming, carbamate-phosphorylating), EC 6.3.5.5, 2.7.2.9
   H2O + 2 ATP + L-Glutamine + H2CO3 → 2 H+ + 2 ADP + Phosphate + L-Glutamate + Carbamoylphosphate  (cytosol)
   Genes: NC_017080_1_1314666_1311217 and NC_017080_1_533826_532693

2. N2-succinyl-L-ornithine:2-oxoglutarate 5-aminotransferase, EC 2.6.1.81
   2-Oxoglutarate + N2-Succinyl-L-ornithine ⇌ L-Glutamate + N-Succinyl-L-glutamate 5-semialdehyde  (cytosol)

3. L-Citrulline:L-aspartate ligase (AMP-forming), EC 6.3.4.5
   ATP + L-Aspartate + Citrulline → 2 H+ + AMP + PPi + L-Argininosuccinate  (cytosol)
   Genes: NC_017080_1_2066612_2065413

4. 2-(Nomega-L-arginino)succinate arginine-lyase (fumarate-forming), EC 4.3.2.1
   L-Argininosuccinate ⇌ Fumarate + L-Arginine  (cytosol)
   Genes: NC_017080_1_2027475_2026237

5. rxn07456, EC 6.3.5.5, 2.7.2.9
   NH3 + 2 ATP + H2CO3 → 2 H+ + 2 ADP + Phosphate + Carbamoylphosphate  (cytosol)
   Genes: NC_017080_1_1314666_1311217 and NC_017080_1_533826_532693

Subsystem: ARGSYN-SUCC-PWY